One subsystem of mbry_drift_model_from_modelseed (xinlia/BuildGEM), a genome-scale metabolic model of Methylocystis bryophila: 5 reactions and 8 genes.
The model file names no subsystems; reactions are grouped by the subsystem or pathway that their identifiers have in BiGG, VMH, KEGG or MetaCyc, so a group may be only a fragment of its pathway.

1. ATP:D-tagatose-6-phosphate 1-phosphotransferase, EC 2.7.1.11, 2.7.1.144, 2.7.1.56
   ATP + D-Tagatose 6-phosphate → ADP + H+ + D-Tagatose 1,6-biphosphate  (cytosol)
   Genes: BDV37205.1

2. UDPglucose 4-epimerase, EC 5.1.3.2
   UDP-glucose ⇌ UDP-galactose  (cytosol)
   Genes: BDV38772.1 or BDV37020.1 or BDV39556.1 or BDV37255.1 or BDV38872.1

3. UDPglucose:alpha-D-galactose-1-phosphate uridylyltransferase, EC 2.7.7.12
   UDP-glucose + D-Galactose 1-phosphate ⇌ UDP-galactose + Glucose-1-phosphate  (cytosol)
   Genes: BDV38516.1

4. ATP:D-galactose 1-phosphotransferase, EC 2.7.1.6
   ATP + Galactose → ADP + H+ + D-Galactose 1-phosphate  (cytosol)
   Genes: BDV38515.1

5. UTP:alpha-D-galactose-1-phosphate uridylyltransferase, EC 2.7.7.10
   UTP + D-Galactose 1-phosphate → PPi + UDP-galactose  (cytosol)
   Genes: BDV38516.1

Subsystem: Galactose metabolism